Aromatic Compounds Degradation, B Ketoadipate pathway in Chryseobacterium solincola DSM 22468
Subsystem of EMBL GEMs Chryseobacterium solincola DSM 22468, a genome-scale metabolic model of Chryseobacterium solincola DSM 22468. It holds 4 reactions and 4 genes.
The model file names no subsystems; reactions are grouped by the subsystem or pathway that their identifiers have in BiGG, VMH, KEGG or MetaCyc, so a group may be only a fragment of its pathway.

- O2 + Catechol => 2 H+ + Cis,cis-Muconate in the cytosol. Catechol 1,2-dioxygenase; (EC 1.13.11.1), encoded by WP_039345858.1.
- H+ + Cis,cis-Muconate <=> Mucolactone in the cytosol. Muconate cycloisomerase (EC 5.5.1.1), encoded by WP_039345860.1.
- Mucolactone <=> 5-Oxo-4,5-dihydrofuran-2-acetate in the cytosol. Mucolactone isomerase (EC 5.3.3.4), encoded by WP_039344317.1.
- H2O + 5-Oxo-4,5-dihydrofuran-2-acetate => H+ + 3-Oxoadipate in the cytosol. 3-oxoadipate enol-lactone hydrolase (EC 3.1.1.24), encoded by WP_039344314.1.